Path2Models BMID000000140886: Biosynthesis of unsaturated fatty acids
Organism: Salmonella typhimurium (strain D23580)
10 reactions and 14 genes.
The model assigns no subsystems; reactions are grouped by the KEGG pathway of their KEGG reaction, so a group may be only a fragment of its pathway. Arrows are two-way because the pipeline did not curate directions.

- H(+) + NADH(2-) + (2E)-Octadecenoyl-[acp] <-> Octadecanoyl-[acyl-carrier protein] + NAD(+) in the intracellular. R07765 (EC 1.3.1.93), encoded by STMMW_16961.
- H2O + (2E)-Octadecenoyl-[acp] <-> 3-Hydroxyoctadecanoyl-[acp] in the intracellular. R07764 (EC 4.2.1.134), encoded by STMMW_02331.
- H(+) + 3-Oxostearoyl-[acp] + NADPH <-> 3-Hydroxyoctadecanoyl-[acp] + NADP(+) in the intracellular. R07763 (EC 1.1.1.100), encoded by STMMW_12041.
- H(+) + 3-oxooctadecanoyl-CoA(4-) + NADPH <-> 3-hydroxyoctadecanoyl-CoA(4-) + NADP(+) in the intracellular. R07759 (EC 1.1.1.-, 1.1.1.211, 1.1.1.330), encoded by STMMW_12041.
- CO(2) + 3-Oxostearoyl-[acp] + holo-[acyl-carrier protein] <-> carboxyacetyl-[acyl-carrier protein] + palmitoyl-[acyl-carrier protein] in the intracellular. R07762 (EC 2.3.1.179, 2.3.1.199, 2.3.1.41), encoded by STMMW_12061 or STMMW_24001.
- H2O + (2E,6Z,9Z,12Z,15Z,18Z)-Tetracosahexa-2,6,9,12,15,18-enoyl-CoA <-> (6Z,9Z,12Z,15Z,18Z)-3-Hydroxytetracosapenta-6,9,12,15,18-enoyl-CoA in the intracellular. R07951 (EC 4.2.1.-), encoded by STMMW_24101 or STMMW_39531.
- H2O + palmitoyl-CoA <-> H(+) + palmitate + CoA in the intracellular. Palmitoyl-CoA hydrolase (EC 3.1.2.2, 3.1.2.22), encoded by STMMW_17311 or STMMW_05351 or STMMW_05761 or STMMW_18101 or MetaCyc_GH9O_671_MONOMER or MetaCyc_GH9O_1506_MONOMER or MetaCyc_GH9O_2778_MONOMER.
- H2O + stearoyl-CoA(4-) <-> H(+) + CoA + stearate in the intracellular. Stearoyl-CoA hydrolase (EC 3.1.2.2, 3.1.2.20), encoded by STMMW_05351 or STMMW_05761.
- H2O + oleoyl-CoA(4-) <-> H(+) + CoA + oleate in the intracellular. Oleoyl-CoA hydrolase (EC 3.1.2.-, 3.1.2.2, 3.1.2.20), encoded by STMMW_05351 or STMMW_05761.
- H2O + (2E,6Z,9Z,12Z,15Z,18Z,21Z)-Tetracosahepta-2,6,9,12,15,18,21-enoyl- CoA <-> (6Z,9Z,12Z,15Z,18Z,21Z)-3-Hydroxytetracosahexa-6,9,12,15,18,21- enoyl-CoA in the intracellular. R07935 (EC 4.2.1.-, 4.2.1.74), encoded by STMMW_24101 or STMMW_39531.